Phosphatidylcholine Biosynthesis PC(22:2(13Z,16Z)/20:5(5Z,8Z,11Z,14Z,17Z)) (PW168340)

Organism: Rattus norvegicus
Category: Metabolic
Propagated by homology from PW015743

Description:
Phosphatidylcholines (PC) are a class of phospholipids that incorporate a phosphocholine headgroup into a diacylglycerol backbone. They are the most abundant phospholipid in eukaryotic cell membranes and has both structural and signalling roles. In eukaryotes, there exist two phosphatidylcholine biosynthesis pathways: the Kennedy pathway and the methylation pathway. The Kennedy pathway begins with the direct phosphorylation of free choline into phosphocholine followed by conversion into CDP-choline and subsequently phosphatidylcholine. It is the major synthesis route in animals. The methylation pathway involves the 3 successive methylations of phosphatidylethanolamine to form phosphatidylcholine. The first reaction of the Kennedy pathway involves the cytosol-localized enzyme choline/ethanolamine kinase catalyzing the conversion of choline into phosphocholine. Second, choline-phosphate cytidylyltransferase, localized to the endoplasmic reticulum membrane, catalyzes the conversion of phosphocholine to CDP-choline. Last, choline/ethanolaminephosphotransferase catalyzes phosphatidylcholine biosynthesis from CDP-choline. It requires either magnesium or manganese ions as cofactors. A parallel Kennedy pathway forms phosphatidylethanolamine from ethanolamine - the only difference being a different enzyme, ethanolamine-phosphate cytidylyltransferase, catalyzing the second step. Phosphatidylethanolamine is also synthesized from phosphatidylserine in the mitochondrial membrane by phosphatidylserine decarboxylase. Phosphatidylethanolamine funnels into the methylation pathway in which phosphatidylethanolamine N-methyltransferase (PEMT) then catalyzes three sequential N-methylation steps to convert phosphatidylethanolamine to phosphatidylcholine. PEMT uses S-adenosyl-L-methionine as a methyl donor.

Reactions among these elements:
1. Ethanolamine + Adenosine triphosphate => O-Phosphoethanolamine + Adenosine diphosphate + Hydrogen Ion; enzyme: Choline/ethanolamine kinase (Chka)
2. Cytidine triphosphate + O-Phosphoethanolamine => Pyrophosphate + CDP-ethanolamine; enzyme: Ethanolamine-phosphate cytidylyltransferase (Pcyt2)
3. CDP-ethanolamine + DG(22:2(13Z,16Z)/20:5(5Z,8Z,11Z,14Z,17Z)/0:0) => Cytidine monophosphate + PE(22:2(13Z,16Z)/20:5(5Z,8Z,11Z,14Z,17Z)); enzyme: Choline/ethanolaminephosphotransferase
4. S-Adenosylmethionine + PE(22:2(13Z,16Z)/20:5(5Z,8Z,11Z,14Z,17Z)) => S-Adenosylhomocysteine + PE-NMe(22:2(13Z,16Z)/20:5(5Z,8Z,11Z,14Z,17Z)); enzyme: Phosphatidylethanolamine N-methyltransferase
5. PE-NMe(22:2(13Z,16Z)/20:5(5Z,8Z,11Z,14Z,17Z)) + S-Adenosylmethionine => PE-NMe2(22:2(13Z,16Z)/20:5(5Z,8Z,11Z,14Z,17Z)) + S-Adenosylhomocysteine; enzyme: Phosphatidylethanolamine N-methyltransferase
6. S-Adenosylmethionine + PE-NMe2(22:2(13Z,16Z)/20:5(5Z,8Z,11Z,14Z,17Z)) => S-Adenosylhomocysteine + PC(22:2(13Z,16Z)/20:5(5Z,8Z,11Z,14Z,17Z)); enzyme: Phosphatidylethanolamine N-methyltransferase
7. Choline + Adenosine triphosphate => Phosphorylcholine + Adenosine diphosphate; enzyme: Choline/ethanolamine kinase (Chka)
8. Phosphorylcholine + Cytidine triphosphate + Hydrogen Ion => CDP-Choline + Pyrophosphate; enzyme: Choline-phosphate cytidylyltransferase (Pcyt1a)
9. CDP-Choline + DG(22:2(13Z,16Z)/20:5(5Z,8Z,11Z,14Z,17Z)/0:0) => Cytidine monophosphate + Hydrogen Ion + PC(22:2(13Z,16Z)/20:5(5Z,8Z,11Z,14Z,17Z)); enzyme: Choline/ethanolaminephosphotransferase
10. Phosphorylcholine => CDP-Choline; enzyme: Choline-phosphate cytidylyltransferase A (Pcyt2)
11. PS(22:2(13Z,16Z)/20:5(5Z,8Z,11Z,14Z,17Z)) => PE(22:2(13Z,16Z)/20:5(5Z,8Z,11Z,14Z,17Z)) + Carbon dioxide; enzyme: Phosphatidylserine decarboxylase

Proteins:
Ethanolamine-phosphate cytidylyltransferase (Pcyt2, Q6AZ30); Ethanolamine-phosphate cytidylyltransferase (Pcyt2, O88637); Phosphatidylethanolamine N-methyltransferase (Pemt, Q08388); Phosphatidylethanolamine N-methyltransferase (Pemt, Q5BK89); Choline-phosphate cytidylyltransferase; Choline/ethanolamine kinase; Choline/EthanolaminePhosphoTransferase

Genes in the diagram:
Pcyt1b, Etnk2, Selenoi, Pisd

Metabolites:
Adenosine diphosphate; Adenosine triphosphate; Carbon dioxide; CDP-Choline; CDP-ethanolamine; Choline; Cytidine monophosphate; Cytidine triphosphate; DG(22:2(13Z,16Z)/20:5(5Z,8Z,11Z,14Z,17Z)/0:0); Ethanolamine; Hydrogen Ion; O-Phosphoethanolamine; PC(22:2(13Z,16Z)/20:5(5Z,8Z,11Z,14Z,17Z)); PE(22:2(13Z,16Z)/20:5(5Z,8Z,11Z,14Z,17Z)); PE-NMe(22:2(13Z,16Z)/20:5(5Z,8Z,11Z,14Z,17Z)); PE-NMe2(22:2(13Z,16Z)/20:5(5Z,8Z,11Z,14Z,17Z)); Phosphorylcholine; PS(22:2(13Z,16Z)/20:5(5Z,8Z,11Z,14Z,17Z)); Pyrophosphate; S-Adenosylhomocysteine; S-Adenosylmethionine